# Oxidative phosphorylation - Clostridium botulinum A2
KEGG pathway cby00190
Organism: Clostridium botulinum A2 (Prokaryotes > Bacteria > Clostridia > Clostridium)
Genes are placed on KEGG's reference pathway by orthology. The organism may not use every step.
Class: Metabolism > Energy metabolism

Reactions:
Ubiquinone + NADH + H+ => Ubiquinol + NAD+. Ubiquinone + NADH + H+ + 4 H+ <=> Ubiquinol + NAD+ + 4 H+ (R11945, EC 7.1.1.2). Catalysed by NADH-quinone oxidoreductase subunit E: CLM_2009; NADH-quinone oxidoreductase subunit F: CLM_2008; NADH-quinone oxidoreductase subunit G: CLM_2007.

Other genes on the map:
atpA (CLM_0198): ATP synthase F1, alpha subunit [K02111; EC 7.1.2.2, 7.2.2.1]
atpD (CLM_0200): ATP synthase F1, beta subunit [K02112; EC 7.1.2.2, 7.2.2.1]
atpG (CLM_0199): ATP synthase F1, gamma subunit [K02115]
atpH (CLM_0197): ATP synthase F1, delta subunit [K02113]
atpC (CLM_0201): ATP synthase F1, epsilon subunit [K02114]
atpB (CLM_0194): ATP synthase F0, A subunit [K02108]
atpF (CLM_0196): ATP synthase F0, B subunit [K02109]
atpE (CLM_0195): ATP synthase F0, C subunit [K02110]
CLM_2989: V-type ATPase, A subunit [K02117; EC 7.1.2.2, 7.2.2.1]
CLM_2988: V-type ATPase, B subunit [K02118]
CLM_2991: V-type ATPase, C subunit [K02119]
CLM_2987: V-type ATPase, D subunit [K02120]
CLM_2992: V-type ATPase, E subunit [K02121]
CLM_2990: V-type ATPase, G subunit [K02122]
CLM_2995: putative V-type ATPase, G subunit [K02107]
CLM_2994: V-type ATPase, I subunit [K02123]
CLM_2993: V-type ATPase, K subunit [K02124]
CLM_3001: putative manganese-dependent inorganic pyrophosphatase [K15986; EC 3.6.1.1]

Compounds on the reference map, across all species:
H2O; ATP; NAD+; NADH; Oxygen; ADP; Orthophosphate; Diphosphate; Succinate; H+; Fumarate; Triphosphate

Modules complete in this genome:
F-type ATPase, prokaryotes and chloroplasts (M00157)
V/A-type ATPase, prokaryotes (M00159)
